Purine and Pyrimidine Biosynthesis in an organism or community that the file does not name
Subsystem of bin.4.permissive (franciscozorrilla/metaGEM), a genome-scale metabolic model of an organism or community that the file does not name. It holds 12 reactions and 6 genes.
The model file names no subsystems; reactions are grouped by the subsystem or pathway that their identifiers have in BiGG, VMH, KEGG or MetaCyc, so a group may be only a fragment of its pathway.

reaction | equation | compartment | EC | gene rule | PMID
CTPS2: CTP synthase (glutamine) | ATP + L-Glutamine + H2O + UTP → ADP + CTP + L-Glutamate + 2 H+ + Phosphate | cytosol | 6.3.4.2 | NODE_80_length_9678_cov_5_292528 | -
GLUPRT: Glutamine phosphoribosyldiphosphate amidotransferase | L-Glutamine + H2O + 5-Phospho-alpha-D-ribose 1-diphosphate → L-Glutamate + Diphosphate + 5-Phospho-beta-D-ribosylamine | cytosol | 2.4.2.14 | - | -
PRAGSr: Phosphoribosylglycinamide synthase | ATP + Glycine + 5-Phospho-beta-D-ribosylamine ⇌ ADP + N1-(5-Phospho-D-ribosyl)glycinamide + H+ + Phosphate | cytosol | 6.3.4.13 | NODE_54_length_17093_cov_4_893890 | -
GARFT: Phosphoribosylglycinamide formyltransferase | 10-Formyltetrahydrofolate + N1-(5-Phospho-D-ribosyl)glycinamide ⇌ N2-Formyl-N1-(5-phospho-D-ribosyl)glycinamide + H+ + 5,6,7,8-Tetrahydrofolate | cytosol | 2.1.2.2 | - | -
PRFGS: Phosphoribosylformylglycinamidine synthase | ATP + N2-Formyl-N1-(5-phospho-D-ribosyl)glycinamide + L-Glutamine + H2O → ADP + 2-(Formamido)-N1-(5-phospho-D-ribosyl)acetamidine + L-Glutamate + H+ + Phosphate | cytosol | 6.3.5.3 | NODE_14_length_40674_cov_4_753613 | -
PRAIS: Phosphoribosylaminoimidazole synthase | ATP + 2-(Formamido)-N1-(5-phospho-D-ribosyl)acetamidine → ADP + 5-amino-1-(5-phospho-D-ribosyl)imidazole + 2 H+ + Phosphate | cytosol | 6.3.3.1 | - | -
AICART: Phosphoribosylaminoimidazolecarboxamide formyltransferase | 10-Formyltetrahydrofolate + 5-Amino-1-(5-Phospho-D-ribosyl)imidazole-4-carboxamide ⇌ 5-Formamido-1-(5-phospho-D-ribosyl)imidazole-4-carboxamide + 5,6,7,8-Tetrahydrofolate | cytosol | 2.1.2.3 | NODE_17_length_38984_cov_4_690513 | -
IMPC: IMP cyclohydrolase | H2O + IMP ⇌ 5-Formamido-1-(5-phospho-D-ribosyl)imidazole-4-carboxamide | cytosol | 3.5.4.10 | NODE_17_length_38984_cov_4_690513 | -
IMPD: IMP dehydrogenase | H2O + IMP + NAD+ → H+ + NADH + Xanthosine 5'-phosphate | cytosol | 1.1.1.205 | NODE_21_length_34789_cov_5_036362 | -
GMPS2: GMP synthase | ATP + L-Glutamine + H2O + Xanthosine 5'-phosphate → AMP + L-Glutamate + GMP + 2 H+ + Diphosphate | cytosol | 6.3.5.2 | NODE_6_length_61170_cov_5_209605 | -
PRASCSi: Phosphoribosylaminoimidazolesuccinocarboxamide synthase | 5-amino-1-(5-phospho-D-ribosyl)imidazole-4-carboxylate + L-Aspartate + ATP → (S)-2-[5-Amino-1-(5-phospho-D-ribosyl)imidazole-4-carboxamido]succinate + ADP + H+ + Phosphate | cytosol | 6.3.2.6 | - | -
ADSL2r: Adenylosuccinate lyase | (S)-2-[5-Amino-1-(5-phospho-D-ribosyl)imidazole-4-carboxamido]succinate ⇌ 5-Amino-1-(5-Phospho-D-ribosyl)imidazole-4-carboxamide + Fumarate | cytosol | 4.3.2.2 | - | -